A KEGG organism pathway
Organism: Leuconostoc mesenteroides subsp. mesenteroides J18 (Prokaryotes > Bacteria > Bacilli > Leuconostoc)
The steps and any description are KEGG's general ones. This genome's genes are matched to them by orthology.

## Genes
MI1_01730: transcription-repair coupling factor [K03723; EC 5.6.2.4]
MI1_01700: ABC-ATPase UvrA [K03701]
MI1_09326: excinuclease ABC subunit A [K03701]
MI1_01695: excinuclease ABC subunit B [K03702]
MI1_02310: excinuclease ABC subunit C [K03703]
MI1_02540: ATP-dependent DNA helicase PcrA [K03657; EC 5.6.2.4]
MI1_08155: ATP-dependent DNA helicase [K03657; EC 5.6.2.4]
MI1_03255: DNA polymerase I [K02335; EC 2.7.7.7]
ligA (MI1_02550): aromatic ring-opening dioxygenase LigA [K01972; EC 6.5.1.2]

This pathway is Nucleotide excision repair - Leuconostoc mesenteroides subsp. mesenteroides J18.
KEGG pathway lmm03420
Class: Genetic Information Processing > Replication and repair

Nucleotide excision repair (NER) is a mechanism to recognize and repair bulky DNA damage caused by compounds, environmental carcinogens, and exposure to UV-light. In humans hereditary defects in the NER pathway are linked to at least three diseases: xeroderma pigmentosum (XP), Cockayne syndrome (CS), and trichothiodystrophy (TTD). The repair of damaged DNA involves at least 30 polypeptides within two different sub-pathways of NER known as transcription-coupled repair (TCR-NER) and global genome repair (GGR-NER). TCR refers to the expedited repair of lesions located in the actively transcribed strand of genes by RNA polymerase II (RNAP II). In GGR-NER the first step of damage recognition involves XPC-hHR23B complex together with XPE complex (in prokaryotes, uvrAB complex). The following steps of GGR-NER and TCR-NER are similar.
